# Biosynthesis of secondary metabolites - Vibrio tarriae (part 3 of 3)
KEGG pathway vti01110
Organism: Vibrio tarriae (Prokaryotes > Bacteria > other Gammaproteobacteria > Vibrio)
Genes are placed on KEGG's reference pathway by orthology. The organism may not use every step.
Only part of this genome's gene assignments is listed here.

Further reactions:
* CDP-diacylglycerol <=> Phosphatidylserine. CDP-diacylglycerol + L-Serine <=> CMP + Phosphatidylserine (R01800, EC 2.7.8.8). Catalysed by CDP-diacylglycerol---serine O-phosphatidyltransferase: pssA (CEQ48_17475).
* Phosphatidylserine <=> Phosphatidylethanolamine. Phosphatidylserine <=> Phosphatidylethanolamine + CO2 (R02055, EC 4.1.1.65). Catalysed by phosphatidylserine decarboxylase: psd (CEQ48_17340).
* Phosphatidate <=> CDP-diacylglycerol. CTP + Phosphatidate <=> Diphosphate + CDP-diacylglycerol (R01799, EC 2.7.7.41). Catalysed by phosphatidate cytidylyltransferase: CEQ48_07690, CEQ48_09315.
* Phosphatidate <=> 1-Acyl-sn-glycerol 3-phosphate. Phosphatidate + CoA <=> 1-Acyl-sn-glycerol 3-phosphate + Acyl-CoA (R02241, EC 2.3.1.51). Catalysed by 1-acyl-sn-glycerol-3-phosphate acyltransferase: CEQ48_06440.
* 1,2-Diacyl-sn-glycerol <=> Phosphatidate. ATP + 1,2-Diacyl-sn-glycerol <=> ADP + Phosphatidate (R02240, EC 2.7.1.107). Catalysed by diacylglycerol kinase (ATP): CEQ48_04825.
* ADP <=> ATP. ATP + NDP <=> ADP + Nucleoside triphosphate (R00331, EC 2.7.4.6). Catalysed by nucleoside-diphosphate kinase: CEQ48_15090.
* L-Glutamate 5-semialdehyde <=> L-Glutamyl 5-phosphate. L-Glutamate 5-semialdehyde + Orthophosphate + NADP+ <=> L-Glutamyl 5-phosphate + NADPH + H+ (R03313, EC 1.2.1.41). Catalysed by glutamate-5-semialdehyde dehydrogenase: CEQ48_07605.
* N-Acetyl-L-glutamate 5-semialdehyde <=> N-Acetyl-L-glutamate 5-phosphate. N-Acetyl-L-glutamate 5-semialdehyde + Orthophosphate + NADP+ <=> N-Acetyl-L-glutamate 5-phosphate + NADPH + H+ (R03443, EC 1.2.1.38). Catalysed by N-acetyl-gamma-glutamyl-phosphate reductase: CEQ48_05795.
* L-Ornithine <=> Putrescine. L-Ornithine <=> Putrescine + CO2 (R00670, EC 4.1.1.17). Catalysed by ornithine decarboxylase: speF (CEQ48_03160).
* sn-Glycerol 3-phosphate <=> Glycerone phosphate. sn-Glycerol 3-phosphate + NAD+ <=> Glycerone phosphate + NADH + H+ (R00842, EC 1.1.1.94). Catalysed by glycerol-3-phosphate dehydrogenase (NAD(P)+): CEQ48_05770.
* sn-Glycerol 3-phosphate <=> Glycerone phosphate. sn-Glycerol 3-phosphate + NADP+ <=> Glycerone phosphate + NADPH + H+ (R00844, EC 1.1.1.94). Catalysed by glycerol-3-phosphate dehydrogenase (NAD(P)+): CEQ48_05770.
* sn-Glycerol 3-phosphate <=> Glycerone phosphate. sn-Glycerol 3-phosphate + FAD <=> Glycerone phosphate + FADH2 (R00848, EC 1.1.5.3). Catalysed by glycerol-3-phosphate dehydrogenase: CEQ48_04680; glycerol-3-phosphate dehydrogenase subunit B: CEQ48_04675; glycerol-3-phosphate dehydrogenase subunit C: glpC (CEQ48_04670).
* sn-Glycerol 3-phosphate <=> 1-Acyl-sn-glycerol 3-phosphate. sn-Glycerol 3-phosphate + Acyl-CoA <=> 1-Acyl-sn-glycerol 3-phosphate + CoA (R00851, EC 2.3.1.15). Catalysed by glycerol-3-phosphate O-acyltransferase: plsB (CEQ48_19205).
* sn-Glycerol 3-phosphate <=> 1-Acyl-sn-glycerol 3-phosphate. Acyl phosphate + sn-Glycerol 3-phosphate <=> 1-Acyl-sn-glycerol 3-phosphate + Orthophosphate (R12241, EC 2.3.1.275). Catalysed by acyl phosphate:glycerol-3-phosphate acyltransferase: CEQ48_16255.
* D-Ribulose 5-phosphate <=> D-Xylulose 5-phosphate (R01529, EC 5.1.3.1). Catalysed by ribulose-phosphate 3-epimerase: CEQ48_05890.
* 2-Polyprenyl-6-methoxyphenol <=> 2-Polyprenyl-6-methoxy-1,4-benzoquinone. 2-Polyprenyl-6-methoxyphenol + Oxygen <=> 2-Polyprenyl-6-methoxy-1,4-benzoquinone + H2O (R08773, EC 1.14.13.-). Catalysed by 2-octaprenyl-6-methoxyphenol hydroxylase: CEQ48_06665.
* 2-Polyprenyl-6-methoxy-1,4-benzoquinone <=> 2-Polyprenyl-3-methyl-6-methoxy-1,4-benzoquinone. 2-Polyprenyl-6-methoxy-1,4-benzoquinone + S-Adenosyl-L-methionine <=> 2-Polyprenyl-3-methyl-6-methoxy-1,4-benzoquinone + S-Adenosyl-L-homocysteine (R08774). Catalysed by demethylmenaquinone methyltransferase / 2-methoxy-6-polyprenyl-1,4-benzoquinol methylase: CEQ48_19150.
* 2-Polyprenyl-3-methyl-6-methoxy-1,4-benzoquinone <=> 2-Polyprenyl-3-methyl-5-hydroxy-6-methoxy-1,4-benzoquinone. 2-Polyprenyl-3-methyl-6-methoxy-1,4-benzoquinone + Reduced acceptor + Oxygen <=> 2-Polyprenyl-3-methyl-5-hydroxy-6-methoxy-1,4-benzoquinone + Acceptor + H2O (R08775, EC 1.14.13.-). Catalysed by 3-demethoxyubiquinol 3-hydroxylase: ubiF.
* D-Fructose 6-phosphate <=> D-Fructose 1,6-bisphosphate. ATP + D-Fructose 6-phosphate <=> ADP + D-Fructose 1,6-bisphosphate (R00756, EC 2.7.1.11). Catalysed by 6-phosphofructokinase 1: pfkA (CEQ48_05600).
* D-Fructose 1,6-bisphosphate <=> Glycerone phosphate + D-Glyceraldehyde 3-phosphate (R01068, EC 4.1.2.13). Catalysed by fructose-bisphosphate aldolase, class II: CEQ48_16420.
* D-Glyceraldehyde 3-phosphate <=> Glycerone phosphate (R01015, EC 5.3.1.1). Catalysed by triosephosphate isomerase (TIM): CEQ48_05685.
* D-Glyceraldehyde 3-phosphate <=> 3-Phospho-D-glyceroyl phosphate. D-Glyceraldehyde 3-phosphate + Orthophosphate + NAD+ <=> 3-Phospho-D-glyceroyl phosphate + NADH + H+ (R01061, EC 1.2.1.12). Catalysed by glyceraldehyde 3-phosphate dehydrogenase (phosphorylating): gap (CEQ48_01695), gap (CEQ48_08990).
* D-Glyceraldehyde 3-phosphate + D-Fructose 6-phosphate <=> D-Erythrose 4-phosphate + D-Xylulose 5-phosphate. D-Fructose 6-phosphate + D-Glyceraldehyde 3-phosphate <=> D-Erythrose 4-phosphate + D-Xylulose 5-phosphate (R01067, EC 2.2.1.1). Catalysed by transketolase: tkt (CEQ48_00295), tkt (CEQ48_16445).
* D-Glyceraldehyde 3-phosphate + Sedoheptulose 7-phosphate <=> D-Xylulose 5-phosphate + D-Ribose 5-phosphate. Sedoheptulose 7-phosphate + D-Glyceraldehyde 3-phosphate <=> D-Ribose 5-phosphate + D-Xylulose 5-phosphate (R01641, EC 2.2.1.1). Catalysed by transketolase: tkt.
* D-Ribose 5-phosphate <=> 5-Phospho-alpha-D-ribose 1-diphosphate. ATP + D-Ribose 5-phosphate <=> AMP + 5-Phospho-alpha-D-ribose 1-diphosphate (R01049, EC 2.7.6.1). Catalysed by ribose-phosphate pyrophosphokinase: CEQ48_08100.
* D-Ribose 5-phosphate <=> D-Ribulose 5-phosphate (R01056, EC 5.3.1.6). Catalysed by ribose 5-phosphate isomerase A: CEQ48_06640.
* D-Glyceraldehyde 3-phosphate + Sedoheptulose 7-phosphate <=> D-Erythrose 4-phosphate + D-Fructose 6-phosphate. Sedoheptulose 7-phosphate + D-Glyceraldehyde 3-phosphate <=> D-Erythrose 4-phosphate + D-Fructose 6-phosphate (R08575, EC 2.2.1.2). Catalysed by transaldolase: tal (CEQ48_00290).
* D-Fructose 6-phosphate <=> D-Fructose 1,6-bisphosphate. D-Fructose 1,6-bisphosphate + H2O <=> D-Fructose 6-phosphate + Orthophosphate (R00762, EC 3.1.3.11). Catalysed by fructose-1,6-bisphosphatase II: glpX (CEQ48_05605); fructose-1,6-bisphosphatase I: CEQ48_06295.
* 2-Oxoadipate <=> Glutaryl-CoA. 2-Oxoadipate + CoA + NAD+ <=> Glutaryl-CoA + CO2 + NADH + H+ (R01933, EC 1.2.1.-). Catalysed by dihydrolipoyl dehydrogenase: CEQ48_05825, lpdA; 2-oxoglutarate dehydrogenase E2 component (dihydrolipoamide succinyltransferase): CEQ48_08535.
* Indole <=> L-Tryptophan. L-Serine + Indole <=> L-Tryptophan + H2O (R00674, EC 4.2.1.20). Catalysed by tryptophan synthase alpha chain: CEQ48_12920; tryptophan synthase beta chain: trpB.
* L-Arginine <=> L-Citrulline. L-Arginine + H2O <=> L-Citrulline + Ammonia (R00552, EC 3.5.3.6). Catalysed by arginine deiminase: arcA (CEQ48_16755).
* L-Arginine <=> Agmatine. L-Arginine <=> Agmatine + CO2 (R00566, EC 4.1.1.19). Catalysed by arginine decarboxylase: speA (CEQ48_01595).
* Agmatine <=> Putrescine. Agmatine + H2O <=> Putrescine + Urea (R01157, EC 3.5.3.11). Catalysed by agmatinase: speB (CEQ48_01590).
* Prephenate <=> 3-(4-Hydroxyphenyl)pyruvate. Prephenate + NAD+ <=> 3-(4-Hydroxyphenyl)pyruvate + CO2 + NADH + H+ (R01728, EC 1.3.1.12). Catalysed by chorismate mutase / prephenate dehydrogenase: tyrA.
* Isocitrate <=> Oxalosuccinate. Isocitrate + NADP+ <=> Oxalosuccinate + NADPH + H+ (R01899, EC 1.1.1.42). Catalysed by isocitrate dehydrogenase: CEQ48_13055.
* Oxalosuccinate <=> 2-Oxoglutarate. Oxalosuccinate <=> 2-Oxoglutarate + CO2 (R00268, EC 1.1.1.42). Catalysed by isocitrate dehydrogenase: CEQ48_13055.
* (S)-Malate <=> Fumarate. (S)-Malate <=> Fumarate + H2O (R01082, EC 4.2.1.2). Catalysed by fumarate hydratase, class I: CEQ48_12205; fumarate hydratase, class II: aspA (CEQ48_11175).
* D-Glucose 1-phosphate <=> alpha-D-Glucose 6-phosphate (R00959, EC 5.4.2.2). Catalysed by phosphoglucomutase: CEQ48_08490.
* alpha-D-Glucose 6-phosphate <=> beta-D-Glucose 6-phosphate (R02739, EC 5.1.3.15, 5.3.1.9). Catalysed by glucose-6-phosphate 1-epimerase: CEQ48_08985; glucose-6-phosphate isomerase: CEQ48_17125.
* beta-D-Glucose 6-phosphate <=> D-Glucono-1,5-lactone 6-phosphate. beta-D-Glucose 6-phosphate + NADP+ <=> D-Glucono-1,5-lactone 6-phosphate + NADPH + H+ (R02736, EC 1.1.1.363, 1.1.1.49). Catalysed by glucose-6-phosphate 1-dehydrogenase: CEQ48_03700.
* D-Glucono-1,5-lactone 6-phosphate <=> 6-Phospho-D-gluconate. D-Glucono-1,5-lactone 6-phosphate + H2O <=> 6-Phospho-D-gluconate (R02035, EC 3.1.1.31). Catalysed by 6-phosphogluconolactonase: pgl (CEQ48_03695).
* 6-Phospho-D-gluconate <=> D-Ribulose 5-phosphate. 6-Phospho-D-gluconate + NADP+ <=> D-Ribulose 5-phosphate + CO2 + NADPH + H+ (R01528, EC 1.1.1.44). Catalysed by 6-phosphogluconate dehydrogenase: CEQ48_03690.
* 6-Phospho-D-gluconate <=> D-Ribulose 5-phosphate. 6-Phospho-D-gluconate + NAD+ <=> D-Ribulose 5-phosphate + CO2 + NADH + H+ (R10221, EC 1.1.1.343). Catalysed by 6-phosphogluconate dehydrogenase: CEQ48_03690.
* beta-D-Glucose 6-phosphate <=> D-Glucono-1,5-lactone 6-phosphate. beta-D-Glucose 6-phosphate + NAD+ <=> D-Glucono-1,5-lactone 6-phosphate + NADH + H+ (R10907, EC 1.1.1.363). Catalysed by glucose-6-phosphate 1-dehydrogenase: CEQ48_03700.
* alpha-D-Glucose 6-phosphate <=> beta-D-Fructose 6-phosphate (R02740, EC 5.3.1.9). Catalysed by glucose-6-phosphate isomerase: CEQ48_17125.
* alpha-D-Glucose 6-phosphate <=> D-Fructose 6-phosphate (R13199, EC 5.3.1.9). Catalysed by glucose-6-phosphate isomerase: CEQ48_17125.
* D-Glucose 1-phosphate <=> D-Glucose 6-phosphate (R08639, EC 5.4.2.2). Catalysed by phosphoglucomutase: CEQ48_08490.
* D-Gluconic acid <=> 6-Phospho-D-gluconate. ATP + D-Gluconic acid <=> ADP + 6-Phospho-D-gluconate (R01737, EC 2.7.1.12). Catalysed by gluconokinase: idnK (CEQ48_17620).
* D-Glucose 6-phosphate <=> D-Fructose 6-phosphate (R00771, EC 5.3.1.9). Catalysed by glucose-6-phosphate isomerase: CEQ48_17125.
* 1D-myo-Inositol 3-phosphate <=> myo-Inositol. 1D-myo-Inositol 3-phosphate + H2O <=> myo-Inositol + Orthophosphate (R01187, EC 3.1.3.25). Catalysed by myo-inositol-1(or 4)-monophosphatase: CEQ48_15145.
* Starch <=> D-Glucose 1-phosphate. Starch + Orthophosphate <=> Amylose + D-Glucose 1-phosphate (R02111, EC 2.4.1.1). Catalysed by glycogen phosphorylase: CEQ48_02790; 4-alpha-glucanotransferase: CEQ48_02785.
* Starch <=> Maltose + Dextrin. Starch <=> Dextrin + Maltose (R02112, EC 3.2.1.1). Catalysed by alpha-amylase: CEQ48_01770.
* Maltodextrin <=> Maltose. Maltodextrin + H2O <=> Maltose (R11262, EC 3.2.1.1). Catalysed by alpha-amylase: CEQ48_01770.
* L-Homoserine <=> O-Succinyl-L-homoserine. Succinyl-CoA + L-Homoserine <=> CoA + O-Succinyl-L-homoserine (R01777, EC 2.3.1.46). Catalysed by homoserine O-succinyltransferase/O-acetyltransferase: CEQ48_11025.
* O-Succinyl-L-homoserine <=> Succinate + L-Cystathionine. O-Succinyl-L-homoserine + L-Cysteine <=> L-Cystathionine + Succinate (R03260, EC 2.5.1.48). Catalysed by cystathionine gamma-synthase: metB (CEQ48_05625).
* Succinate <=> Succinyl-CoA. ATP + Succinate + CoA <=> ADP + Orthophosphate + Succinyl-CoA (R00405, EC 6.2.1.5). Catalysed by succinyl-CoA synthetase alpha subunit: CEQ48_08545; succinyl-CoA synthetase beta subunit: CEQ48_08540.
* Succinate <=> Fumarate. Quinone + Succinate <=> Hydroquinone + Fumarate (R02164, EC 1.3.5.1). Catalysed by succinate dehydrogenase flavoprotein subunit: CEQ48_08520; succinate dehydrogenase iron-sulfur subunit: sdhB (CEQ48_08525); succinate dehydrogenase cytochrome b subunit: CEQ48_08510; succinate dehydrogenase membrane anchor subunit: sdhD (CEQ48_08515); succinate dehydrogenase flavoprotein subunit: frdA (CEQ48_05750); succinate dehydrogenase iron-sulfur subunit: CEQ48_05745; succinate dehydrogenase subunit C: CEQ48_05740; succinate dehydrogenase subunit D: CEQ48_05735.
* L-Threonine <=> Glycine. L-Threonine <=> Glycine + Acetaldehyde (R00751, EC 4.1.2.48). Catalysed by threonine aldolase: CEQ48_04590.
* L-Threonine <=> 2-Oxobutanoate. L-Threonine <=> 2-Oxobutanoate + Ammonia (R00996, EC 4.3.1.19). Catalysed by threonine dehydratase: ilvA.
* Fe-coproporphyrin III <=> Coproporphyrin III. Fe-coproporphyrin III + 2 H+ <=> Coproporphyrin III + Fe2+ (R11329, EC 4.99.1.9). Catalysed by protoporphyrin/coproporphyrin ferrochelatase: CEQ48_13965.
* Aminofructose 6-phosphate <=> Iminoerythrose 4-phosphate. Aminofructose 6-phosphate + D-Ribose 5-phosphate <=> Iminoerythrose 4-phosphate + Sedoheptulose 7-phosphate (R06590, EC 2.2.1.1). Catalysed by transketolase: tkt.
* AMP <=> ADP. ATP + AMP <=> 2 ADP (R00127, EC 2.7.4.3). Catalysed by adenylate kinase: CEQ48_13970.
* IMP <=> 1-(5'-Phosphoribosyl)-5-formamido-4-imidazolecarboxamide. IMP + H2O <=> 1-(5'-Phosphoribosyl)-5-formamido-4-imidazolecarboxamide (R01127, EC 3.5.4.10). Catalysed by phosphoribosylaminoimidazolecarboxamide formyltransferase / IMP cyclohydrolase: purH (CEQ48_17660).
* IMP <=> Xanthosine 5'-phosphate. IMP + NAD+ + H2O <=> Xanthosine 5'-phosphate + NADH + H+ (R01130, EC 1.1.1.205). Catalysed by IMP dehydrogenase: CEQ48_15035.
* Xanthosine 5'-phosphate <=> Xanthine. Xanthosine 5'-phosphate + Diphosphate <=> Xanthine + 5-Phospho-alpha-D-ribose 1-diphosphate (R02142, EC 2.4.2.22, 2.4.2.8). Catalysed by hypoxanthine phosphoribosyltransferase: hpt (CEQ48_15920); xanthine phosphoribosyltransferase: CEQ48_07585.
* Xanthosine 5'-phosphate <=> Xanthosine. Xanthosine 5'-phosphate + H2O <=> Xanthosine + Orthophosphate (R02719, EC 3.1.3.5). Catalysed by 5'-nucleotidase: CEQ48_05320; 5'/3'-nucleotidase: CEQ48_16210; 5'-nucleotidase / UDP-sugar diphosphatase: ushA (CEQ48_08145).
* Xanthosine <=> Xanthine. Xanthosine + Orthophosphate <=> Xanthine + alpha-D-Ribose 1-phosphate (R02297, EC 2.4.2.1). Catalysed by purine-nucleoside phosphorylase: deoD (CEQ48_02600), deoD (CEQ48_07280); purine/pyrimidine-nucleoside phosphorylase: CEQ48_03380.
* L-Asparagine <=> L-Aspartate. L-Asparagine + H2O <=> L-Aspartate + Ammonia (R00485, EC 3.5.1.1). Catalysed by L-asparaginase: CEQ48_09010; L-asparaginase / beta-aspartyl-peptidase: CEQ48_06000.
* Sulfate <=> Adenylyl sulfate. ATP + Sulfate <=> Diphosphate + Adenylyl sulfate (R00529, EC 2.7.7.4). Catalysed by sulfate adenylyltransferase subunit 1: CEQ48_06225; sulfate adenylyltransferase subunit 2: CEQ48_06220.
* L-Asparagine <=> L-Aspartate. ATP + L-Aspartate + L-Glutamine + H2O <=> AMP + Diphosphate + L-Asparagine + L-Glutamate (R00578, EC 6.3.5.4). Catalysed by asparagine synthase (glutamine-hydrolysing): asnB (CEQ48_13950).
* N-Acetylornithine <=> L-Ornithine. N-Acetylornithine + H2O <=> Acetate + L-Ornithine (R00669, EC 3.5.1.16). Catalysed by acetylornithine deacetylase: CEQ48_05790.
* Ethanol <=> Acetaldehyde. Ethanol + NAD+ <=> Acetaldehyde + NADH + H+ (R00754, EC 1.1.1.1). Catalysed by S-(hydroxymethyl)glutathione dehydrogenase / alcohol dehydrogenase: CEQ48_14575; acetaldehyde dehydrogenase / alcohol dehydrogenase: CEQ48_08795.
* 5-Phosphoribosylamine <=> 5-Phospho-alpha-D-ribose 1-diphosphate. 5-Phosphoribosylamine + Diphosphate + L-Glutamate <=> L-Glutamine + 5-Phospho-alpha-D-ribose 1-diphosphate + H2O (R01072, EC 2.4.2.14). Catalysed by amidophosphoribosyltransferase: CEQ48_13890.
* L-Leucine <=> 4-Methyl-2-oxopentanoate. L-Leucine + 2-Oxoglutarate <=> 4-Methyl-2-oxopentanoate + L-Glutamate (R01090, EC 2.6.1.42). Catalysed by branched-chain amino acid aminotransferase: CEQ48_18795.
* Butanoyl-CoA <=> Crotonoyl-CoA. Butanoyl-CoA + NAD+ <=> Crotonoyl-CoA + NADH + H+ (R01171, EC 1.3.1.44). Catalysed by enoyl-[acyl-carrier protein] reductase / trans-2-enoyl-CoA reductase (NAD+): CEQ48_04510, CEQ48_10365.
* alpha-D-Glucose <=> beta-D-Glucose (R01602, EC 5.1.3.3). Catalysed by aldose 1-epimerase: galM (CEQ48_11120).
* Apo-[acyl-carrier protein] <=> Acyl-carrier protein. CoA + Apo-[acyl-carrier protein] <=> Adenosine 3',5'-bisphosphate + Acyl-carrier protein (R01625, EC 2.7.8.7). Catalysed by holo-[acyl-carrier protein] synthase: CEQ48_06755.
* (S)-3-Hydroxybutanoyl-CoA <=> Acetoacetyl-CoA. (S)-3-Hydroxybutanoyl-CoA + NAD+ <=> Acetoacetyl-CoA + NADH + H+ (R01975, EC 1.1.1.35). Catalysed by 3-hydroxyacyl-CoA dehydrogenase / enoyl-CoA hydratase / 3-hydroxybutyryl-CoA epimerase: CEQ48_13675; 3-hydroxyacyl-CoA dehydrogenase / enoyl-CoA hydratase / 3-hydroxybutyryl-CoA epimerase / enoyl-CoA isomerase: fadB (CEQ48_18565).
* N-Acetylornithine <=> N-Acetyl-L-glutamate 5-semialdehyde. N-Acetylornithine + 2-Oxoglutarate <=> N-Acetyl-L-glutamate 5-semialdehyde + L-Glutamate (R02283, EC 2.6.1.11). Catalysed by acetylornithine/N-succinyldiaminopimelate aminotransferase: CEQ48_05930.
* (S)-3-Hydroxybutanoyl-CoA <=> Crotonoyl-CoA. (S)-3-Hydroxybutanoyl-CoA <=> Crotonoyl-CoA + H2O (R03026, EC 4.2.1.17). Catalysed by 3-hydroxyacyl-CoA dehydrogenase / enoyl-CoA hydratase / 3-hydroxybutyryl-CoA epimerase: CEQ48_13675; 3-hydroxyacyl-CoA dehydrogenase / enoyl-CoA hydratase / 3-hydroxybutyryl-CoA epimerase / enoyl-CoA isomerase: fadB.
* 5-Phosphoribosylamine <=> 5'-Phosphoribosylglycinamide. ATP + 5-Phosphoribosylamine + Glycine <=> ADP + Orthophosphate + 5'-Phosphoribosylglycinamide (R04144, EC 6.3.4.13). Catalysed by phosphoribosylamine---glycine ligase: CEQ48_17665.
* 5'-Phosphoribosylglycinamide <=> 5'-Phosphoribosyl-N-formylglycinamide. 10-Formyltetrahydrofolate + 5'-Phosphoribosylglycinamide <=> Tetrahydrofolate + 5'-Phosphoribosyl-N-formylglycinamide (R04325, EC 2.1.2.2). Catalysed by phosphoribosylglycinamide formyltransferase 1: CEQ48_07815.
* 5'-Phosphoribosyl-N-formylglycinamide <=> 2-(Formamido)-N1-(5'-phosphoribosyl)acetamidine. ATP + 5'-Phosphoribosyl-N-formylglycinamide + L-Glutamine + H2O <=> ADP + Orthophosphate + 2-(Formamido)-N1-(5'-phosphoribosyl)acetamidine + L-Glutamate (R04463, EC 6.3.5.3). Catalysed by phosphoribosylformylglycinamidine synthase: CEQ48_14550.
* 2-(Formamido)-N1-(5'-phosphoribosyl)acetamidine <=> Aminoimidazole ribotide. ATP + 2-(Formamido)-N1-(5'-phosphoribosyl)acetamidine <=> ADP + Orthophosphate + Aminoimidazole ribotide (R04208, EC 6.3.3.1). Catalysed by phosphoribosylformylglycinamidine cyclo-ligase: CEQ48_07820.
* Aminoimidazole ribotide <=> 5-Carboxyamino-1-(5-phospho-D-ribosyl)imidazole. ATP + Aminoimidazole ribotide + HCO3- <=> ADP + Orthophosphate + 5-Carboxyamino-1-(5-phospho-D-ribosyl)imidazole (R07404, EC 6.3.4.18). Catalysed by 5-(carboxyamino)imidazole ribonucleotide synthase: CEQ48_18905.
* 5-Carboxyamino-1-(5-phospho-D-ribosyl)imidazole <=> 1-(5-Phospho-D-ribosyl)-5-amino-4-imidazolecarboxylate (R07405, EC 5.4.99.18). Catalysed by 5-(carboxyamino)imidazole ribonucleotide mutase: purE (CEQ48_18910).
* 1-(5-Phospho-D-ribosyl)-5-amino-4-imidazolecarboxylate <=> 1-(5'-Phosphoribosyl)-5-amino-4-(N-succinocarboxamide)-imidazole. ATP + 1-(5-Phospho-D-ribosyl)-5-amino-4-imidazolecarboxylate + L-Aspartate <=> ADP + Orthophosphate + 1-(5'-Phosphoribosyl)-5-amino-4-(N-succinocarboxamide)-imidazole (R04591, EC 6.3.2.6). Catalysed by phosphoribosylaminoimidazole-succinocarboxamide synthase: CEQ48_12820.
* 1-(5'-Phosphoribosyl)-5-amino-4-(N-succinocarboxamide)-imidazole <=> 1-(5'-Phosphoribosyl)-5-amino-4-imidazolecarboxamide. 1-(5'-Phosphoribosyl)-5-amino-4-(N-succinocarboxamide)-imidazole <=> Fumarate + 1-(5'-Phosphoribosyl)-5-amino-4-imidazolecarboxamide (R04559, EC 4.3.2.2). Catalysed by adenylosuccinate lyase: CEQ48_13130.
* 1-(5'-Phosphoribosyl)-5-amino-4-imidazolecarboxamide <=> 1-(5'-Phosphoribosyl)-5-formamido-4-imidazolecarboxamide. 10-Formyltetrahydrofolate + 1-(5'-Phosphoribosyl)-5-amino-4-imidazolecarboxamide <=> Tetrahydrofolate + 1-(5'-Phosphoribosyl)-5-formamido-4-imidazolecarboxamide (R04560, EC 2.1.2.3). Catalysed by phosphoribosylaminoimidazolecarboxamide formyltransferase / IMP cyclohydrolase: purH.
* 5'-Phosphoribosylglycinamide <=> 5'-Phosphoribosyl-N-formylglycinamide. Formate + ATP + 5'-Phosphoribosylglycinamide <=> ADP + Orthophosphate + 5'-Phosphoribosyl-N-formylglycinamide (R06974, EC 6.3.1.21). Catalysed by phosphoribosylglycinamide formyltransferase 2: purT (CEQ48_12625).
* (2S,3S)-3-Hydroxy-2-methylbutanoyl-CoA <=> 2-Methylacetoacetyl-CoA. (2S,3S)-3-Hydroxy-2-methylbutanoyl-CoA + NAD+ <=> 2-Methylacetoacetyl-CoA + NADH + H+ (R04203, EC 1.1.1.35). Catalysed by 3-hydroxyacyl-CoA dehydrogenase / enoyl-CoA hydratase / 3-hydroxybutyryl-CoA epimerase: CEQ48_13675; 3-hydroxyacyl-CoA dehydrogenase / enoyl-CoA hydratase / 3-hydroxybutyryl-CoA epimerase / enoyl-CoA isomerase: fadB.
* (2S,3S)-3-Hydroxy-2-methylbutanoyl-CoA <=> 2-Methylbut-2-enoyl-CoA. (2S,3S)-3-Hydroxy-2-methylbutanoyl-CoA <=> 2-Methylbut-2-enoyl-CoA + H2O (R04204, EC 4.2.1.17). Catalysed by 3-hydroxyacyl-CoA dehydrogenase / enoyl-CoA hydratase / 3-hydroxybutyryl-CoA epimerase: CEQ48_13675; 3-hydroxyacyl-CoA dehydrogenase / enoyl-CoA hydratase / 3-hydroxybutyryl-CoA epimerase / enoyl-CoA isomerase: fadB.
* 2-Octaprenyl-6-methoxy-1,4-benzoquinone <=> 2-Octaprenyl-3-methyl-6-methoxy-1,4-benzoquinone. 2-Octaprenyl-6-methoxy-1,4-benzoquinone + S-Adenosyl-L-methionine <=> 2-Octaprenyl-3-methyl-6-methoxy-1,4-benzoquinone + S-Adenosyl-L-homocysteine (R04990). Catalysed by demethylmenaquinone methyltransferase / 2-methoxy-6-polyprenyl-1,4-benzoquinol methylase: CEQ48_19150.
* 2-Octaprenyl-3-methyl-5-hydroxy-6-methoxy-1,4-benzoquinone <=> Ubiquinone-8. 2-Octaprenyl-3-methyl-5-hydroxy-6-methoxy-1,4-benzoquinone + S-Adenosyl-L-methionine <=> Ubiquinone-8 + S-Adenosyl-L-homocysteine (R05614, EC 2.1.1.64). Catalysed by 2-polyprenyl-6-hydroxyphenyl methylase / 3-demethylubiquinone-9 3-methyltransferase: CEQ48_12495.
* UDP-glucose <=> D-Glucose 1-phosphate. UTP + D-Glucose 1-phosphate <=> Diphosphate + UDP-glucose (R00289, EC 2.7.7.9). Catalysed by UTP--glucose-1-phosphate uridylyltransferase: galU (CEQ48_16975).
* D-Fructose <=> D-Fructose 6-phosphate. ATP + D-Fructose <=> ADP + D-Fructose 6-phosphate (R00760, EC 2.7.1.4). Catalysed by fructokinase: CEQ48_05055.
* Sucrose <=> D-Fructose. Sucrose + H2O <=> D-Fructose + D-Glucose (R00801, EC 3.2.1.26). Catalysed by beta-fructofuranosidase: CEQ48_05060.
* Enzyme N6-(dihydrolipoyl)lysine + NAD+ <=> Enzyme N6-(lipoyl)lysine + NADH + H+ (R07618, EC 1.8.1.4). Catalysed by dihydrolipoyl dehydrogenase: CEQ48_05825, lpdA.
* Sinigrin-6-phosphate + H2O <=> Allyl isothiocyanate + Sulfate + D-Glucose 6-phosphate (R13792, EC 3.2.1.86). Catalysed by 6-phospho-beta-glucosidase: CEQ48_11220.

Other genes on the map:
* CEQ48_19235: thiosulfate sulfurtransferase [K02439; EC 2.8.1.1]
* CEQ48_08850: phosphate acyltransferase [K03621; EC 2.3.1.274]

Modules complete in this genome:
* Valine/isoleucine biosynthesis, pyruvate => valine / 2-oxobutanoate => isoleucine (M00019)
* Cysteine biosynthesis, serine => cysteine (M00021)
* Shikimate pathway, phosphoenolpyruvate + erythrose-4P => chorismate (M00022)
* Tryptophan biosynthesis, chorismate => tryptophan (M00023)
* Riboflavin biosynthesis, plants and bacteria, GTP => riboflavin/FMN/FAD (M00125)
* Histidine biosynthesis, PRPP => histidine (M00026)
* Glyoxylate cycle (M00012)
* Menaquinone biosynthesis, chorismate (+ polyprenyl-PP) => menaquinol (M00116)
* Ubiquinone biosynthesis, prokaryotes, chorismate (+ polyprenyl-PP) => ubiquinol (M00117)
* Threonine biosynthesis, aspartate => homoserine => threonine (M00018)
* Heme biosynthesis, plants and bacteria, glutamate => heme (M00121)
* Leucine biosynthesis, 2-oxoisovalerate => 2-oxoisocaproate (M00432)
* Aerobactin biosynthesis, lysine => aerobactin (M00918)

Related pathways:
* Glycolysis / Gluconeogenesis; Citrate cycle (TCA cycle); Pentose phosphate pathway; Ascorbate and aldarate metabolism; Ubiquinone and other terpenoid-quinone biosynthesis; Arginine biosynthesis; Purine metabolism; Alanine, aspartate and glutamate metabolism; Glycine, serine and threonine metabolism; Monobactam biosynthesis; Cysteine and methionine metabolism; Valine, leucine and isoleucine degradation; Valine, leucine and isoleucine biosynthesis; Lysine biosynthesis; Carbapenem biosynthesis; Histidine metabolism; Tryptophan metabolism; Phenylalanine, tyrosine and tryptophan biosynthesis; Novobiocin biosynthesis; Phosphonate and phosphinate metabolism; Cyanoamino acid metabolism; Starch and sucrose metabolism; Streptomycin biosynthesis; Polyketide sugar unit biosynthesis; Acarbose and validamycin biosynthesis; Glycerophospholipid metabolism; alpha-Linolenic acid metabolism; Glyoxylate and dicarboxylate metabolism; Butanoate metabolism; Riboflavin metabolism; Pantothenate and CoA biosynthesis; Porphyrin metabolism; Terpenoid backbone biosynthesis; Biosynthesis of various other secondary metabolites; Biosynthesis of various plant secondary metabolites
